AGORA2 Cutibacterium acnes HL083PA2: Vitamin B2 metabolism
Organism: Cutibacterium acnes HL083PA2
13 reactions and 12 genes.

1. 3,4-Dihydroxy-2-butanone-4-phosphate synthase (DB4PS), EC 4.1.99.12
   D-ribulose 5-phosphate(2-) -> 3,4-dihydroxy-2-butanone 4-phosphate + Formate + proton  (cytosol)
   Genes: 765088.3.2281_6.peg

2. riboflavin synthase (RBFSa), EC 2.5.1.9
   4-(1-D-Ribitylamino)-5-aminouracil + 3,4-dihydroxy-2-butanone 4-phosphate -> 6,7-Dimethyl-8-(1-D-ribityl)lumazine + 2 Water + hydrogenphosphate  (cytosol)
   Genes: 765088.3.2280_8.peg

3. riboflavin synthase (RBFSb), EC 2.5.1.9
   2 6,7-Dimethyl-8-(1-D-ribityl)lumazine -> 4-(1-D-Ribitylamino)-5-aminouracil + Riboflavin  (cytosol)
   Genes: 765088.3.2282_10.peg

4. Riboflavin Kinase (RBFK), EC 2.7.1.26
   ATP + Riboflavin -> ADP + FMN + proton  (cytosol)
   Genes: 765088.3.270_17_19.peg

5. FMN Adenylyltransferase (FMNAT), EC 2.7.7.2
   ATP + FMN + proton -> Flavin adenine dinucleotide oxidized + Diphosphate  (cytosol)
   Genes: 765088.3.270_17_19.peg

6. diaminohydroxyphosphoribosylaminopryrimidine deaminase (25drapp) (DHPPDA2), EC 3.5.4.26
   2,5-Diamino-6-(ribosylamino)-4-(3H)-pyrimidinone 5-phosphate + Water + proton -> 5-Amino-6-(5-phosphoribosylamino)uracil + Ammonium  (cytosol)
   Genes: 765088.3.2283_2_5.peg

7. 5-amino-6-(5-phosphoribosylamino)uracil reductase (APRAUR), EC 1.1.1.193
   5-Amino-6-(5-phosphoribosylamino)uracil + proton + Nicotinamide adenine dinucleotide phosphate - reduced -> 5-Amino-6-(5-phosphoribitylamino)uracil + Nicotinamide adenine dinucleotide phosphate  (cytosol)
   Genes: 765088.3.2283_2_5.peg

8. pyrimidine phosphatase (PMDPHT), EC 3.1.3.-
   5-Amino-6-(5-phosphoribitylamino)uracil + Water -> 4-(1-D-Ribitylamino)-5-aminouracil + hydrogenphosphate  (cytosol)

9. Ferroxidase (FERO), EC 1.16.3.1
   4 Fe2+ + 4 proton + O2 -> 4 Fe3+ + 2 Water  (cytosol)
   Genes: HMPREF9586_RS10380

10. GTP cyclohydrolase II (GTPCII), EC 3.5.4.25
   GTP + 3 Water -> 2,5-Diamino-6-hydroxy-4-(5-phosphoribosylamino)-pyrimidine + Formate + 2 proton + Diphosphate  (cytosol)
   Genes: 765088.3.2281_6.peg

11. diaminohydroxyphosphoribosylaminopyrimidine deaminase (DHPPDA), EC 3.5.4.26
   2,5-Diamino-6-hydroxy-4-(5-phosphoribosylamino)-pyrimidine + Water + proton -> 5-Amino-6-(5-phosphoribosylamino)uracil + Ammonium  (cytosol)
   Genes: (WP_002518206.1 or HMPREF9586_RS00560) and HMPREF9586_RS00560

12. GTP diphosphokinase (GTPDPK), EC 2.7.6.5
   ATP + GTP -> AMP + Guanosine 3-diphosphate 5-triphosphate + proton  (cytosol)
   Genes: HMPREF9586_RS02655 or WP_002524954.1

13. 5-Nucleotidase (dTMP) (NTD5_a), EC 3.1.3.35, 3.1.3.5, 3.1.3.89
   Water + NMN -> hydrogenphosphate + N-Ribosylnicotinamide  (cytosol)
   Genes: HMPREF9586_RS10570 or HMPREF9586_RS10565